Drug metabolism - cytochrome P450 in Lacticaseibacillus paracasei subsp. paracasei Lpp226
Subsystem of Lactobacillus paracasei subsp. paracasei Lpp226 (Tjmoutinho/Lactobacillus), a genome-scale metabolic model of Lacticaseibacillus paracasei subsp. paracasei Lpp226. It holds 3 reactions and 2 genes.
The model file names no subsystems; reactions are grouped by the subsystem or pathway that their identifiers have in BiGG, VMH, KEGG or MetaCyc, so a group may be only a fragment of its pathway.

reaction | equation | compartment | EC | gene rule | PMID
rxn11838_c: 4-hydroxy-5-phenyltetrahydro-1,3-oxazin-2-one:NAD+ oxidoreductase | NAD + 4-Hydroxy-5-phenyltetrahydro-1,3-oxazin-2-one <=> NADH + H+ + 5-Phenyl-1,3-oxazinane-2,4-dione | cytosol | 1.1.1.1 | 1256226_._3_._peg_._1861 or 1256226_._3_._peg_._57 | -
rxn11809_c: alcophosphamide:NAD+ oxidoreductase | NADH + H+ + Aldophosphamide <=> NAD + Alcophosphamide | cytosol | 1.1.1.1 | 1256226_._3_._peg_._1861 or 1256226_._3_._peg_._57 | -
rxn11834_c: 2-phenyl-1,3-propanediol monocarbamate:NAD+ oxidoreductase | NAD + 2-Phenyl-1,3-propanediol monocarbamate <=> NADH + H+ + 3-Carbamoyl-2-phenylpropionaldehyde | cytosol | 1.1.1.1 | 1256226_._3_._peg_._1861 or 1256226_._3_._peg_._57 | -

Genes: 1256226_._3_._peg_._1861, 1256226_._3_._peg_._57